A KEGG organism pathway
Organism: Anastrepha ludens (Mexican fruit fly) (Eukaryotes > Animals > Insects > Diptera)
Derived from the reference map by orthology, which does not show that the pathway is active here.

## Reaction sequence 1
1) beta-D-Glucose 6-phosphate => D-Glucono-1,5-lactone 6-phosphate. beta-D-Glucose 6-phosphate + NADP+ <=> D-Glucono-1,5-lactone 6-phosphate + NADPH + H+ (R02736, EC 1.1.1.363, 1.1.1.49). Catalysed by glucose-6-phosphate 1-dehydrogenase: Zw (128859163). Alternatively: beta-D-Glucose 6-phosphate + NAD+ <=> D-Glucono-1,5-lactone 6-phosphate + NADH + H+ (R10907, EC 1.1.1.363). Catalysed by glucose-6-phosphate 1-dehydrogenase: Zw.
2) D-Glucono-1,5-lactone 6-phosphate => 6-Phospho-D-gluconate. D-Glucono-1,5-lactone 6-phosphate + H2O <=> 6-Phospho-D-gluconate (R02035, EC 3.1.1.31). Catalysed by 6-phosphogluconolactonase: 128865810.
3) 6-Phospho-D-gluconate => D-Ribulose 5-phosphate. 6-Phospho-D-gluconate + NADP+ <=> D-Ribulose 5-phosphate + CO2 + NADPH + H+ (R01528, EC 1.1.1.44). Catalysed by 6-phosphogluconate dehydrogenase: Pgd (128857124). Alternatively: 6-Phospho-D-gluconate + NAD+ <=> D-Ribulose 5-phosphate + CO2 + NADH + H+ (R10221, EC 1.1.1.343). Catalysed by 6-phosphogluconate dehydrogenase: Pgd.
4) D-Ribulose 5-phosphate <=> D-Xylulose 5-phosphate (R01529, EC 5.1.3.1). Catalysed by ribulose-phosphate 3-epimerase: Rpe (128866317).
5) From the product of step 3: D-Ribulose 5-phosphate <=> D-Ribose 5-phosphate. D-Ribose 5-phosphate <=> D-Ribulose 5-phosphate (R01056, EC 5.3.1.6). Catalysed by ribose 5-phosphate isomerase A: Rpi (128867411).
6) D-Ribose 5-phosphate + D-Xylulose 5-phosphate <=> Sedoheptulose 7-phosphate + D-Glyceraldehyde 3-phosphate. Sedoheptulose 7-phosphate + D-Glyceraldehyde 3-phosphate <=> D-Ribose 5-phosphate + D-Xylulose 5-phosphate (R01641, EC 2.2.1.1). Catalysed by transketolase: 128862608, 128866030.
7) Sedoheptulose 7-phosphate + D-Glyceraldehyde 3-phosphate <=> D-Erythrose 4-phosphate + D-Fructose 6-phosphate (R08575, EC 2.2.1.2). Catalysed by transaldolase: Taldo (128866218).
8) D-Erythrose 4-phosphate + D-Xylulose 5-phosphate <=> D-Fructose 6-phosphate + D-Glyceraldehyde 3-phosphate. D-Fructose 6-phosphate + D-Glyceraldehyde 3-phosphate <=> D-Erythrose 4-phosphate + D-Xylulose 5-phosphate (R01067, EC 2.2.1.1). Catalysed by transketolase: 128862608, 128866030.
9) D-Fructose 6-phosphate <=> alpha-D-Glucose 6-phosphate. alpha-D-Glucose 6-phosphate <=> D-Fructose 6-phosphate (R13199, EC 5.3.1.9). Catalysed by glucose-6-phosphate isomerase: Pgi (128868443).
10) alpha-D-Glucose 6-phosphate <=> beta-D-Glucose 6-phosphate (R02739, EC 5.3.1.9). Catalysed by glucose-6-phosphate isomerase: Pgi.

## Reaction sequence 2
1) alpha-D-Glucose => alpha-D-Glucose 6-phosphate. ATP + alpha-D-Glucose <=> ADP + alpha-D-Glucose 6-phosphate (R01786, EC 2.7.1.1). Catalysed by hexokinase: Hex-A (128857772), 128866130, 128866311. Alternatively: alpha-D-Glucose + ADP <=> alpha-D-Glucose 6-phosphate + AMP (R09085, EC 2.7.1.147). Catalysed by ADP-dependent glucokinase: 128860126.
2) alpha-D-Glucose 6-phosphate <=> D-Fructose 6-phosphate. Reaction R13199 (Pgi), as in step 9 of reaction sequence 1.
3) D-Fructose 6-phosphate => D-Fructose 1,6-bisphosphate. ATP + D-Fructose 6-phosphate <=> ADP + D-Fructose 1,6-bisphosphate (R00756, EC 2.7.1.11). Catalysed by 6-phosphofructokinase 1: Pfk (128865906), 128866809.
4) D-Fructose 1,6-bisphosphate <=> Glycerone phosphate + D-Glyceraldehyde 3-phosphate (R01068, EC 4.1.2.13). Catalysed by fructose-bisphosphate aldolase, class I: 128866332, 128866941, Ald1 (128869715).
5) Glycerone phosphate <=> D-Glyceraldehyde 3-phosphate. D-Glyceraldehyde 3-phosphate <=> Glycerone phosphate (R01015, EC 5.3.1.1). Catalysed by triosephosphate isomerase (TIM): Tpi (128856092).
6) D-Glyceraldehyde 3-phosphate <=> 3-Phospho-D-glyceroyl phosphate. D-Glyceraldehyde 3-phosphate + Orthophosphate + NAD+ <=> 3-Phospho-D-glyceroyl phosphate + NADH + H+ (R01061, EC 1.2.1.12). Catalysed by glyceraldehyde 3-phosphate dehydrogenase (phosphorylating): Gapdh2 (128858650), 128867811, 128868457.
7) 3-Phospho-D-glyceroyl phosphate <=> 3-Phospho-D-glycerate. ATP + 3-Phospho-D-glycerate <=> ADP + 3-Phospho-D-glyceroyl phosphate (R01512, EC 2.7.2.3). Catalysed by phosphoglycerate kinase: Pgk (128863173).
8) 3-Phospho-D-glycerate <=> 2-Phospho-D-glycerate. 2-Phospho-D-glycerate <=> 3-Phospho-D-glycerate (R01518, EC 5.4.2.11). Catalysed by 2,3-bisphosphoglycerate-dependent phosphoglycerate mutase: 128854791, 128854793, 128855762.
9) 2-Phospho-D-glycerate <=> Phosphoenolpyruvate. 2-Phospho-D-glycerate <=> Phosphoenolpyruvate + H2O (R00658, EC 4.2.1.11). Catalysed by enolase 1/2/3: Eno (128865131).
10) Phosphoenolpyruvate => Pyruvate. ATP + Pyruvate <=> ADP + Phosphoenolpyruvate (R00200, EC 2.7.1.40). Catalysed by pyruvate kinase: 128855530, 128860717, 128862190, 128866817.

## Reaction sequence 3
1) Acetyl-CoA + Oxaloacetate <=> Citrate. Citrate + CoA <=> Acetyl-CoA + H2O + Oxaloacetate (R00351, EC 2.3.3.1). Catalysed by citrate synthase: kdn (128858955), 128867874.
2) Citrate => Isocitrate. Citrate <=> cis-Aconitate + H2O (R01325, EC 4.2.1.3). Catalysed by aconitate hydratase: 128855282, mAcon1 (128865287). Then: Isocitrate <=> cis-Aconitate + H2O (R01900, EC 4.2.1.3). Catalysed by aconitate hydratase: 128855282, mAcon1. Alternatively: Citrate <=> Isocitrate (R01324, EC 4.2.1.3). Catalysed by aconitate hydratase: 128855282, mAcon1.
3) Isocitrate => 2-Oxoglutarate. Isocitrate + NADP+ <=> Oxalosuccinate + NADPH + H+ (R01899, EC 1.1.1.42). Catalysed by isocitrate dehydrogenase: Idh (128860853). Then: Oxalosuccinate <=> 2-Oxoglutarate + CO2 (R00268, EC 1.1.1.42). Catalysed by isocitrate dehydrogenase: Idh. Alternatively: Isocitrate + NADP+ <=> 2-Oxoglutarate + CO2 + NADPH + H+ (R00267, EC 1.1.1.42). Catalysed by isocitrate dehydrogenase: Idh. Alternatively: Isocitrate + NAD+ <=> 2-Oxoglutarate + CO2 + NADH + H+ (R00709, EC 1.1.1.41). Catalysed by isocitrate dehydrogenase (NAD+): Idh3b (128855207), Idh3a (128858678), Idh3g (128871829).
4) 2-Oxoglutarate + Enzyme N6-(lipoyl)lysine => [Dihydrolipoyllysine-residue succinyltransferase] S-succinyldihydrolipoyllysine. 2-Oxoglutarate + Thiamin diphosphate <=> 3-Carboxy-1-hydroxypropyl-ThPP + CO2 (R00621, EC 1.2.4.2). Catalysed by 2-oxoglutarate dehydrogenase E1 component: Nc73EF (128861288). Then: 3-Carboxy-1-hydroxypropyl-ThPP + Enzyme N6-(lipoyl)lysine <=> [Dihydrolipoyllysine-residue succinyltransferase] S-succinyldihydrolipoyllysine + Thiamin diphosphate (R03316, EC 1.2.4.2). Catalysed by 2-oxoglutarate dehydrogenase E1 component: Nc73EF. Alternatively: 2-Oxoglutarate + Enzyme N6-(lipoyl)lysine <=> [Dihydrolipoyllysine-residue succinyltransferase] S-succinyldihydrolipoyllysine + CO2 (R01700, EC 1.2.4.2). Catalysed by 2-oxoglutarate dehydrogenase E1 component: Nc73EF.
5) [Dihydrolipoyllysine-residue succinyltransferase] S-succinyldihydrolipoyllysine => Succinyl-CoA + Enzyme N6-(dihydrolipoyl)lysine. Succinyl-CoA + Enzyme N6-(dihydrolipoyl)lysine <=> CoA + [Dihydrolipoyllysine-residue succinyltransferase] S-succinyldihydrolipoyllysine (R02570, EC 2.3.1.61). Catalysed by 2-oxoglutarate dehydrogenase E2 component (dihydrolipoamide succinyltransferase): 128867302.
6) Enzyme N6-(dihydrolipoyl)lysine => Enzyme N6-(lipoyl)lysine. Enzyme N6-(dihydrolipoyl)lysine + NAD+ <=> Enzyme N6-(lipoyl)lysine + NADH + H+ (R07618, EC 1.8.1.4). Catalysed by dihydrolipoyl dehydrogenase: 128860186.
7) Succinyl-CoA <=> Succinate. GTP + Succinate + CoA <=> GDP + Orthophosphate + Succinyl-CoA (R00432, EC 6.2.1.4). Catalysed by succinyl-CoA synthetase alpha subunit: Scsalpha1 (128859659), 128860641; succinyl-CoA synthetase beta subunit: ScsbetaG (128856440), ScsbetaA (128865202). Alternatively: ITP + Succinate + CoA <=> IDP + Orthophosphate + Succinyl-CoA (R00727, EC 6.2.1.4). Catalysed by succinyl-CoA synthetase alpha subunit: Scsalpha1, 128860641; succinyl-CoA synthetase beta subunit: ScsbetaG, ScsbetaA.
8) Succinate <=> Fumarate. Quinone + Succinate <=> Hydroquinone + Fumarate (R02164, EC 1.3.5.1). Catalysed by succinate dehydrogenase (ubiquinone) flavoprotein subunit: SdhA (128865763), 128866793; succinate dehydrogenase (ubiquinone) iron-sulfur subunit: 128856781, SdhB (128865708); succinate dehydrogenase (ubiquinone) cytochrome b560 subunit: SdhC (128870567); succinate dehydrogenase (ubiquinone) membrane anchor subunit: SdhD (128854963).
9) Fumarate <=> (S)-Malate. (S)-Malate <=> Fumarate + H2O (R01082, EC 4.2.1.2). Catalysed by fumarate hydratase, class II: 128858693.
10) (S)-Malate <=> Oxaloacetate. (S)-Malate + NAD+ <=> Oxaloacetate + NADH + H+ (R00342, EC 1.1.1.37). Catalysed by malate dehydrogenase: Mdh1 (128862960), 128863351; malate dehydrogenase: Mdh2 (128862829), 128863831, 128864233.

## Reaction sequence 4
1) Propanoyl-CoA => Propenoyl-CoA. Electron-transferring flavoprotein + Propanoyl-CoA <=> Reduced electron-transferring flavoprotein + Propenoyl-CoA (R04432, EC 1.3.8.1). Catalysed by butyryl-CoA dehydrogenase: Arc42 (128870163). Alternatively: Propanoyl-CoA + Oxygen <=> Propenoyl-CoA + Hydrogen peroxide (R12356, EC 1.3.3.6). Catalysed by acyl-CoA oxidase: ACOX1 (128859001), 128863043, 128863190, Acox3 (128864166), 128866801, 128866836, 128867600.
2) Propenoyl-CoA => 3-Hydroxypropionyl-CoA. 3-Hydroxypropionyl-CoA <=> Propenoyl-CoA + H2O (R03045, EC 4.2.1.17). Catalysed by enoyl-CoA hydratase: Echs1 (128868647).
3) 3-Hydroxypropionyl-CoA => 3-Hydroxypropanoate. 3-Hydroxypropanoate + CoA <=> 3-Hydroxypropionyl-CoA + H2O (R03158, EC 3.1.2.4). Catalysed by 3-hydroxyisobutyryl-CoA hydrolase: Hibch (128855054).
4) 3-Hydroxypropanoate => 3-Oxopropanoate. 3-Hydroxypropanoate + NAD+ <=> 3-Oxopropanoate + NADH + H+ (R01608, EC 1.1.1.59). Catalysed by 3-hydroxyisobutyrate/3-hydroxypropionate dehydrogenase: 128867906.
5) 3-Oxopropanoate => Acetyl-CoA. 3-Oxopropanoate + CoA + NAD+ <=> Acetyl-CoA + CO2 + NADH + H+ (R00705, EC 1.2.1.18, 1.2.1.27). Catalysed by malonate-semialdehyde dehydrogenase (acetylating) / methylmalonate-semialdehyde dehydrogenase: 128859349. Alternatively: 3-Oxopropanoate + CoA + NADP+ <=> Acetyl-CoA + CO2 + NADPH + H+ (R00706, EC 1.2.1.18). Catalysed by malonate-semialdehyde dehydrogenase (acetylating) / methylmalonate-semialdehyde dehydrogenase: 128859349.

## Reaction sequence 5
1) Glycine + Lipoylprotein <=> [Protein]-S8-aminomethyldihydrolipoyllysine + CO2 (R03425, EC 1.4.4.2). Catalysed by glycine cleavage system P protein (glycine dehydrogenase): 128855679.
2) [Protein]-S8-aminomethyldihydrolipoyllysine + Tetrahydrofolate <=> Dihydrolipoylprotein + 5,10-Methylenetetrahydrofolate + Ammonia (R04125, EC 2.1.2.10). Catalysed by glycine cleavage system T protein (aminomethyltransferase): 128869298.
3) Dihydrolipoylprotein => Lipoylprotein. Dihydrolipoylprotein + NAD+ <=> Lipoylprotein + NADH + H+ (R03815, EC 1.8.1.4). Catalysed by dihydrolipoyl dehydrogenase: 128860186.
4) From the substrate of step 2: Glycine + Tetrahydrofolate => Ammonia + 5,10-Methylenetetrahydrofolate. Glycine + Tetrahydrofolate + NAD+ <=> 5,10-Methylenetetrahydrofolate + Ammonia + CO2 + NADH + H+ (R01221, EC 1.4.1.27). Catalysed by glycine cleavage system P protein (glycine dehydrogenase): 128855679; dihydrolipoyl dehydrogenase: 128860186; glycine cleavage system T protein (aminomethyltransferase): 128869298; glycine cleavage system H protein: ppl (128860478).

## Reaction sequence 6
1) 3-Phospho-D-glycerate => 3-Phosphonooxypyruvate. 3-Phospho-D-glycerate + NAD+ <=> 3-Phosphonooxypyruvate + NADH + H+ (R01513, EC 1.1.1.95). Catalysed by D-3-phosphoglycerate dehydrogenase / 2-oxoglutarate reductase: 128860075.
2) 3-Phosphonooxypyruvate => O-Phospho-L-serine. O-Phospho-L-serine + 2-Oxoglutarate <=> 3-Phosphonooxypyruvate + L-Glutamate (R04173, EC 2.6.1.52). Catalysed by phosphoserine aminotransferase: 128855532.
3) O-Phospho-L-serine => L-Serine. O-Phospho-L-serine + H2O <=> L-Serine + Orthophosphate (R00582, EC 3.1.3.3). Catalysed by phosphoserine phosphatase: aay (128855027).

## Reaction sequence 7 (genes listed for only part of it)
1) CO2 + D-Ribulose 1,5-bisphosphate => 3-Phospho-D-glycerate. Reaction R00024. No gene is listed for this step.
2) 3-Phospho-D-glycerate <=> 3-Phospho-D-glyceroyl phosphate. Reaction R01512 (Pgk), as in step 7 of reaction sequence 2.
3) 3-Phospho-D-glyceroyl phosphate <=> D-Glyceraldehyde 3-phosphate. Reaction R01061 (Gapdh2, 128867811, 128868457), as in step 6 of reaction sequence 2.
4) D-Glyceraldehyde 3-phosphate <=> Glycerone phosphate. Reaction R01015 (Tpi), as in step 5 of reaction sequence 2.
5) D-Glyceraldehyde 3-phosphate + Glycerone phosphate <=> D-Fructose 1,6-bisphosphate. Reaction R01068 (128866332, 128866941, Ald1), as in step 4 of reaction sequence 2.
6) D-Fructose 1,6-bisphosphate => D-Fructose 6-phosphate. D-Fructose 1,6-bisphosphate + H2O <=> D-Fructose 6-phosphate + Orthophosphate (R00762, EC 3.1.3.11). Catalysed by fructose-1,6-bisphosphatase I: fbp (128863271).
7) D-Fructose 6-phosphate + D-Glyceraldehyde 3-phosphate <=> D-Erythrose 4-phosphate + D-Xylulose 5-phosphate. Reaction R01067 (128862608, 128866030), as in step 8 of reaction sequence 1.
8) D-Erythrose 4-phosphate + Glycerone phosphate => Sedoheptulose 1,7-bisphosphate. Sedoheptulose 1,7-bisphosphate <=> Glycerone phosphate + D-Erythrose 4-phosphate (R01829, EC 4.1.2.13). Catalysed by fructose-bisphosphate aldolase, class I: 128866332, 128866941, Ald1.
9) From the product of step 7: D-Erythrose 4-phosphate + D-Fructose 6-phosphate <=> Sedoheptulose 7-phosphate + D-Glyceraldehyde 3-phosphate. Reaction R08575 (Taldo), as in step 7 of reaction sequence 1.
10) From the product of step 8: Sedoheptulose 1,7-bisphosphate => Sedoheptulose 7-phosphate. Reaction R01845. No gene is listed for this step.
11) Sedoheptulose 7-phosphate + D-Glyceraldehyde 3-phosphate <=> D-Ribose 5-phosphate + D-Xylulose 5-phosphate. Reaction R01641 (128862608, 128866030), as in step 6 of reaction sequence 1.
12) D-Ribose 5-phosphate <=> D-Ribulose 5-phosphate. Reaction R01056 (Rpi), as in step 5 of reaction sequence 1.
13) From the product of step 11: D-Xylulose 5-phosphate <=> D-Ribulose 5-phosphate. Reaction R01529 (Rpe), as in step 4 of reaction sequence 1.
14) D-Ribulose 5-phosphate => D-Ribulose 1,5-bisphosphate. Reaction R01523. No gene is listed for this step.

## Reaction sequence 8 (genes listed for only part of it)
1) D-Ribulose 1,5-bisphosphate => 2-Phosphoglycolate + 3-Phospho-D-glycerate. Reaction R03140. No gene is listed for this step.
2) 2-Phosphoglycolate => Glycolate. 2-Phosphoglycolate + H2O <=> Glycolate + Orthophosphate (R01334, EC 3.1.3.18). Catalysed by phosphoglycolate phosphatase: 128860188, 128861913, 128862066.
3) Glycolate + Oxygen <=> Glyoxylate + Hydrogen peroxide (R00475, EC 1.1.3.15). Catalysed by (S)-2-hydroxy-acid oxidase: Hao (128868200).
4) Hydrogen peroxide => Oxygen. 2 Hydrogen peroxide <=> Oxygen + 2 H2O (R00009, EC 1.11.1.6). Catalysed by catalase: 128860801.
5) From the product of step 3: Glyoxylate + L-Glutamate => 2-Oxoglutarate + Glycine. Glycine + 2-Oxoglutarate <=> Glyoxylate + L-Glutamate (R00372, EC 2.6.1.44). Catalysed by alanine-glyoxylate transaminase / (R)-3-amino-2-methylpropionate-pyruvate transaminase: 128860585; alanine-glyoxylate transaminase / serine-glyoxylate transaminase / serine-pyruvate transaminase: Agxt (128867590).
Alternative to step 5: Glyoxylate => Glycine. L-Alanine + Glyoxylate <=> Pyruvate + Glycine (R00369, EC 2.6.1.44). Catalysed by alanine-glyoxylate transaminase / (R)-3-amino-2-methylpropionate-pyruvate transaminase: 128860585; alanine-glyoxylate transaminase / serine-glyoxylate transaminase / serine-pyruvate transaminase: Agxt.
6) Glycine => L-Serine. 5,10-Methylenetetrahydrofolate + Glycine + H2O <=> Tetrahydrofolate + L-Serine (R00945, EC 2.1.2.1). Catalysed by glycine hydroxymethyltransferase: Shmt (128857314).
7) L-Serine + Glyoxylate <=> Hydroxypyruvate + Glycine (R00588, EC 2.6.1.45). Catalysed by alanine-glyoxylate transaminase / serine-glyoxylate transaminase / serine-pyruvate transaminase: Agxt.
8) Hydroxypyruvate => D-Glycerate. Reaction R01388 or R01392. No gene is listed for this step.
9) D-Glycerate => 3-Phospho-D-glycerate. Reaction R01514. No gene is listed for this step.
10) From the product of step 7: Glycine => Ammonia. Reaction R01221 (128855679, 128860186, 128869298, ppl), as in step 4 of reaction sequence 5.

## Further reactions
Crotonoyl-CoA <=> (S)-3-Hydroxybutanoyl-CoA. (S)-3-Hydroxybutanoyl-CoA <=> Crotonoyl-CoA + H2O (R03026, EC 4.2.1.17). Catalysed by enoyl-CoA hydratase: Echs1.
Acetoacetyl-CoA <=> Acetyl-CoA. 2 Acetyl-CoA <=> CoA + Acetoacetyl-CoA (R00238, EC 2.3.1.9). Catalysed by acetyl-CoA C-acetyltransferase: Acat1 (128856968), Acat2 (128862547), 128863806.
Pyruvate => Oxaloacetate. ATP + Pyruvate + HCO3- <=> ADP + Orthophosphate + Oxaloacetate (R00344, EC 6.4.1.1). Catalysed by pyruvate carboxylase: PCB (128868385).
D-Glycerate => 2-Phospho-D-glycerate. D-Glycerate + ATP <=> 2-Phospho-D-glycerate + ADP (R08572, EC 2.7.1.165). Catalysed by glycerate 2-kinase: 128862761.
Oxaloacetate <=> L-Aspartate. L-Aspartate + 2-Oxoglutarate <=> Oxaloacetate + L-Glutamate (R00355, EC 2.6.1.1). Catalysed by aspartate aminotransferase, cytoplasmic: Got1 (128862508); aspartate aminotransferase, mitochondrial: 128865364, 128865365.
Pyruvate <=> L-Alanine. L-Alanine + 2-Oxoglutarate <=> Pyruvate + L-Glutamate (R00258, EC 2.6.1.2). Catalysed by alanine transaminase: 128857955.
Acetate => Acetyl-CoA. ATP + Acetate + CoA <=> AMP + Diphosphate + Acetyl-CoA (R00235, EC 6.2.1.1). Catalysed by acetyl-CoA synthetase: AcCoAS (128862246).
(S)-Malate <=> Pyruvate + CO2. (S)-Malate + NADP+ <=> Pyruvate + CO2 + NADPH + H+ (R00216, EC 1.1.1.40). Catalysed by malate dehydrogenase (oxaloacetate-decarboxylating)(NADP+): Men-b (128854998), Men (128855582).
D-Ribose 5-phosphate <=> 5-Phospho-alpha-D-ribose 1-diphosphate. ATP + D-Ribose 5-phosphate <=> AMP + 5-Phospho-alpha-D-ribose 1-diphosphate (R01049, EC 2.7.6.1). Catalysed by ribose-phosphate pyrophosphokinase: Prps (128859814).
2-Oxoglutarate <=> L-Glutamate. L-Glutamate + NADP+ + H2O <=> 2-Oxoglutarate + Ammonia + NADPH + H+ (R00248, EC 1.4.1.3). Catalysed by glutamate dehydrogenase (NAD(P)+): bb8 (128855447), Gdh (128855572).
Pyruvate => Acetyl-CoA. Pyruvate + CoA + NAD+ <=> Acetyl-CoA + CO2 + NADH + H+ (R00209, EC 1.2.1.104). Catalysed by pyruvate dehydrogenase E1 component subunit alpha: 128858894, 128858895; pyruvate dehydrogenase E1 component subunit beta: Pdhb (128855006); dihydrolipoyl dehydrogenase: 128860186; pyruvate dehydrogenase E2 component (dihydrolipoyllysine-residue acetyltransferase): muc (128864484).
Butanoyl-CoA => Crotonoyl-CoA. Butanoyl-CoA + FAD <=> FADH2 + Crotonoyl-CoA (R01175, EC 1.3.3.6, 1.3.8.1). Catalysed by acyl-CoA oxidase: ACOX1, 128863043, 128863190, Acox3, 128866801, 128866836, 128867600; butyryl-CoA dehydrogenase: Arc42.
2-Oxoglutarate => Succinyl-CoA. 2-Oxoglutarate + CoA + NAD+ <=> Succinyl-CoA + CO2 + NADH + H+ (R08549, EC 1.2.1.105). Catalysed by 2-oxoglutarate dehydrogenase E1 component: Nc73EF; dihydrolipoyl dehydrogenase: 128860186; 2-oxoglutarate dehydrogenase E2 component (dihydrolipoamide succinyltransferase): 128867302.
alpha-D-Glucose 6-phosphate <=> beta-D-Fructose 6-phosphate (R02740, EC 5.3.1.9). Catalysed by glucose-6-phosphate isomerase: Pgi.
L-Serine => Ammonia + Pyruvate. L-Serine <=> Pyruvate + Ammonia (R00220, EC 4.3.1.19). Catalysed by threonine dehydratase: 128855308, 128855309.
Formaldehyde => Formate. S-Formylglutathione + H2O <=> Formate + Glutathione (R00527, EC 3.1.2.12). Catalysed by S-formylglutathione hydrolase: 128856413.
Formaldehyde => Formate. S-(Hydroxymethyl)glutathione + NAD+ <=> S-Formylglutathione + NADH + H+ (R06983, EC 1.1.1.284). Catalysed by S-(hydroxymethyl)glutathione dehydrogenase / alcohol dehydrogenase: Fdh (128862984).

Name of this pathway: Carbon metabolism - Anastrepha ludens (Mexican fruit fly)
KEGG pathway alud01200
Class: Pathway map

## Modules complete in this genome
Serine biosynthesis, glycerate-3P => serine (M00020)
Citrate cycle, first carbon oxidation, oxaloacetate => 2-oxoglutarate (M00010)
Citrate cycle, second carbon oxidation, 2-oxoglutarate => oxaloacetate (M00011)
Glycolysis, core module involving three-carbon compounds (M00002)
Pentose phosphate pathway (Pentose phosphate cycle) (M00004)
PRPP biosynthesis, ribose-5P => PRPP (M00005)
Pentose phosphate pathway, oxidative phase, glucose-6P => ribulose-5P (M00006)
Glycolysis (Embden-Meyerhof pathway), glucose => pyruvate (M00001)
Pentose phosphate pathway, non-oxidative phase, fructose-6P => ribose-5P (M00007)
Citrate cycle (TCA cycle, Krebs cycle) (M00009)
Malonate semialdehyde pathway, propanoyl-CoA => acetyl-CoA (M00013)
Glycine cleavage system (M00621)
Pyruvate oxidation, pyruvate => acetyl-CoA (M00307)
